Metabolic pathways - Salinimicrobium tongyeongense (part 6 of 6)
KEGG pathway sahn01100
Organism: Salinimicrobium tongyeongense (Prokaryotes > Bacteria > Bacteroidota > Salinimicrobium)
Genes are placed on KEGG's reference pathway by orthology. The organism may not use every step.
Only part of this genome's gene assignments is listed here.

## Further reactions
- Tetrahydrobiopterin <=> 4a-Hydroxytetrahydrobiopterin. L-Phenylalanine + Tetrahydrobiopterin + Oxygen <=> L-Tyrosine + 4a-Hydroxytetrahydrobiopterin (R07211, EC 1.14.16.1). Catalysed by phenylalanine-4-hydroxylase: JRG66_04955.
- 4a-Hydroxytetrahydrobiopterin <=> Dihydrobiopterin. 4a-Hydroxytetrahydrobiopterin <=> Dihydrobiopterin + H2O (R04734, EC 4.2.1.96). Catalysed by 4a-hydroxytetrahydrobiopterin dehydratase: JRG66_11975.
- Tetrahydrobiopterin <=> 7,8-Dihydrobiopterin. Tetrahydrobiopterin + NADP+ <=> 7,8-Dihydrobiopterin + NADPH + H+ (R11765, EC 1.5.1.3). Catalysed by dihydrofolate reductase: JRG66_04800.
- O-Acetyl-L-serine <=> S-Sulfo-L-cysteine. O-Acetyl-L-serine + Thiosulfate <=> S-Sulfo-L-cysteine + Acetate (R03132, EC 2.5.1.144). Catalysed by S-sulfo-L-cysteine synthase (O-acetyl-L-serine-dependent): cysM (JRG66_13995).
- Naringenin <=> Naringenin 7-O-beta-D-glucoside. Naringenin 7-O-beta-D-glucoside + H2O <=> Naringenin + beta-D-Glucose (R13081, EC 3.2.1.21). Catalysed by beta-glucosidase: JRG66_04105, bglX, JRG66_06630.
- (S)-4-Hydroxymandelonitrile <=> Dhurrin. Dhurrin + H2O <=> (S)-4-Hydroxymandelonitrile + beta-D-Glucose (R10035, EC 3.2.1.21). Catalysed by beta-glucosidase: JRG66_04105, bglX, JRG66_06630.
- Galactosylceramide <=> GM4. Galactosylceramide + N-Acetylneuraminate <=> GM4 + H2O (R04018, EC 3.2.1.18). Catalysed by sialidase-1: JRG66_00535.
- L-Ribulose 5-phosphate <=> L-Ribulose. ATP + L-Ribulose <=> ADP + L-Ribulose 5-phosphate (R02439, EC 2.7.1.16). Catalysed by L-ribulokinase: JRG66_10990.
- 5-Oxoproline <=> L-Glutamate. ATP + 5-Oxoproline + 2 H2O <=> ADP + Orthophosphate + L-Glutamate (R00251, EC 3.5.2.9). Catalysed by 5-oxoprolinase (ATP-hydrolysing) subunit A: pxpA (JRG66_01535).
- Propanoate <=> Propanoyl-CoA. ATP + Propanoate + CoA <=> AMP + Diphosphate + Propanoyl-CoA (R00925, EC 6.2.1.1). Catalysed by acetyl-CoA synthetase: acs.
- Propanoate <=> Propanoyl phosphate. ATP + Propanoate <=> ADP + Propanoyl phosphate (R01353, EC 2.7.2.1). Catalysed by acetate kinase: JRG66_14160.
- D-Galactosamine 6-phosphate <=> D-Tagatose 6-phosphate. D-Galactosamine 6-phosphate + H2O <=> D-Tagatose 6-phosphate + Ammonia (R08365, EC 3.5.99.-). Catalysed by D-galactosamine 6-phosphate deaminase/isomerase: JRG66_00470.
- D-Tagatose 6-phosphate <=> D-Tagatose 1,6-bisphosphate. D-Tagatose 6-phosphate + ATP <=> D-Tagatose 1,6-bisphosphate + ADP (R03236, EC 2.7.1.11, 2.7.1.144). Catalysed by 6-phosphofructokinase 1: pfkA; tagatose 6-phosphate kinase: JRG66_00465; 6-phosphofructokinase 2: JRG66_12145.
- D-Tagatose 6-phosphate <=> D-Tagatose 1,6-bisphosphate. CTP + D-Tagatose 6-phosphate <=> CDP + D-Tagatose 1,6-bisphosphate (R03237, EC 2.7.1.11). Catalysed by 6-phosphofructokinase 1: pfkA; 6-phosphofructokinase 2: JRG66_12145.
- D-Tagatose 6-phosphate <=> D-Tagatose 1,6-bisphosphate. UTP + D-Tagatose 6-phosphate <=> UDP + D-Tagatose 1,6-bisphosphate (R03238, EC 2.7.1.11). Catalysed by 6-phosphofructokinase 1: pfkA; 6-phosphofructokinase 2: JRG66_12145.
- D-Tagatose 6-phosphate <=> D-Tagatose 1,6-bisphosphate. ITP + D-Tagatose 6-phosphate <=> IDP + D-Tagatose 1,6-bisphosphate (R03239, EC 2.7.1.11). Catalysed by 6-phosphofructokinase 1: pfkA; 6-phosphofructokinase 2: JRG66_12145.
- 4-Aminobutyraldehyde <=> 4-Aminobutanoate. 4-Aminobutyraldehyde + NADP+ + H2O <=> 4-Aminobutanoate + NADPH + H+ (R01986, EC 1.2.1.3). Catalysed by aldehyde dehydrogenase (NAD+): JRG66_01515.
- 4-Aminobutyraldehyde <=> 4-Aminobutanoate. 4-Aminobutyraldehyde + NAD+ + H2O <=> 4-Aminobutanoate + NADH + H+ (R02549, EC 1.2.1.3). Catalysed by aldehyde dehydrogenase (NAD+): JRG66_01515.
- Putrescine <=> N-Acetylputrescine. Acetyl-CoA + Putrescine <=> CoA + N-Acetylputrescine (R01154, EC 2.3.1.57). Catalysed by diamine N-acetyltransferase: JRG66_00030.
- N1-(3-Aminopropyl)agmatine <=> Spermidine. N1-(3-Aminopropyl)agmatine + H2O <=> Spermidine + Urea (R10347, EC 3.5.3.24). Catalysed by N1-aminopropylagmatine ureohydrolase: speB (JRG66_09280).
- Creatinine <=> Creatine. Creatinine + H2O <=> Creatine (R01884, EC 3.5.2.10). Catalysed by creatinine amidohydrolase: JRG66_07395.
- L-Glutamate 5-semialdehyde <=> L-Glutamate. L-Glutamate 5-semialdehyde + NAD+ + H2O <=> L-Glutamate + NADH + H+ (R00245, EC 1.2.1.88). Catalysed by 1-pyrroline-5-carboxylate dehydrogenase: pruA.
- 3'-Phosphoadenylyl sulfate <=> Adenylyl sulfate. 3'-Phosphoadenylyl sulfate + H2O <=> Adenylyl sulfate + Orthophosphate (R00508, EC 3.1.3.7). Catalysed by 3'(2'), 5'-bisphosphate nucleotidase: cysQ (JRG66_01190); bifunctional oligoribonuclease and PAP phosphatase NrnA: JRG66_12195.
- D-Galactose <=> D-Tagatose (R13545, EC 5.3.1.4). Catalysed by L-arabinose isomerase: araA.
- Arabinan <=> L-Arabinose. Arabinan + H2O <=> Arabinan + L-Arabinose (R01762, EC 3.2.1.55). Catalysed by alpha-L-arabinofuranosidase: JRG66_10980; arabinoxylan arabinofuranohydrolase: JRG66_00360, JRG66_10965.
- Lactose <=> alpha-D-Glucose + D-Galactose. Lactose + H2O <=> alpha-D-Glucose + D-Galactose (R01678, EC 3.2.1.23). Catalysed by beta-galactosidase: JRG66_00510, JRG66_04420, JRG66_06645, JRG66_07525.
- Raffinose <=> Sucrose. Raffinose + H2O <=> D-Galactose + Sucrose (R01103, EC 3.2.1.22). Catalysed by alpha-galactosidase: JRG66_00500.
- Melibiose <=> D-Glucose. Melibiose + H2O <=> D-Galactose + D-Glucose (R01101, EC 3.2.1.22). Catalysed by alpha-galactosidase: JRG66_00500.
- D-Gal alpha 1->6D-Gal alpha 1->6D-Glucose <=> D-Galactose. D-Gal alpha 1->6D-Gal alpha 1->6D-Glucose + H2O <=> D-Galactose + Melibiose (R05549, EC 3.2.1.22). Catalysed by alpha-galactosidase: JRG66_00500.
- Raffinose <=> Stachyose. Stachyose + H2O <=> Raffinose + D-Galactose (R03634, EC 3.2.1.22). Catalysed by alpha-galactosidase: JRG66_00500.
- sn-Glycerol 3-phosphate <=> Glycerone phosphate. sn-Glycerol 3-phosphate + NAD+ <=> Glycerone phosphate + NADH + H+ (R00842, EC 1.1.1.94). Catalysed by glycerol-3-phosphate dehydrogenase (NAD(P)+): JRG66_08205.
- sn-Glycerol 3-phosphate <=> Glycerone phosphate. sn-Glycerol 3-phosphate + NADP+ <=> Glycerone phosphate + NADPH + H+ (R00844, EC 1.1.1.94). Catalysed by glycerol-3-phosphate dehydrogenase (NAD(P)+): JRG66_08205.
- 1-Organyl-2-lyso-sn-glycero-3-phosphocholine <=> 1-Radyl-2-acyl-sn-glycero-3-phosphocholine. 1-Radyl-2-acyl-sn-glycero-3-phosphocholine + H2O <=> 1-Organyl-2-lyso-sn-glycero-3-phosphocholine + Carboxylate (R07387, EC 3.1.1.4). Catalysed by phospholipase A1/A2: JRG66_14970.
- 1,2-Diacyl-sn-glycerol <=> Phosphatidate. ATP + 1,2-Diacyl-sn-glycerol <=> ADP + Phosphatidate (R02240, EC 2.7.1.107). Catalysed by diacylglycerol kinase (ATP): JRG66_00720.
- N-Acetyl-D-glucosamine 6-phosphate <=> N-Acetylmuramic acid 6-phosphate. (R)-Lactate + N-Acetyl-D-glucosamine 6-phosphate <=> N-Acetylmuramic acid 6-phosphate + H2O (R08555, EC 4.2.1.126). Catalysed by N-acetylmuramic acid 6-phosphate etherase: murQ (JRG66_07405).
- Lactosylceramide <=> Globotriaosylceramide. H2O + Globotriaosylceramide <=> D-Galactose + Lactosylceramide (R05961, EC 3.2.1.22). Catalysed by alpha-galactosidase: JRG66_00500.
- Globotriaosylceramide <=> Globoside. H2O + Globoside <=> N-Acetyl-D-galactosamine + Globotriaosylceramide (R05963, EC 3.2.1.52). Catalysed by hexosaminidase: JRG66_00490, JRG66_00530, JRG66_07400, JRG66_07530.
- GM3 <=> GM2. GM2 + H2O <=> GM3 + N-Acetyl-D-galactosamine (R06004, EC 3.2.1.52). Catalysed by hexosaminidase: JRG66_00490, JRG66_00530, JRG66_07400, JRG66_07530.
- D-Glucose 6-phosphate <=> D-Glucose. ATP + D-Glucose <=> ADP + D-Glucose 6-phosphate (R00299, EC 2.7.1.2). Catalysed by glucokinase: JRG66_07385.
- D-Glucose 6-phosphate <=> D-Fructose 6-phosphate (R00771, EC 5.3.1.9). Catalysed by glucose-6-phosphate isomerase: pgi.
- Lactosylceramide <=> Glucosylceramide. Lactosylceramide + H2O <=> Glucosylceramide + D-Galactose (R03355, EC 3.2.1.23). Catalysed by beta-galactosidase: JRG66_00510, JRG66_04420, JRG66_06645, JRG66_07525.
- Lactosylceramide sulfate <=> Gangliotriaosylceramide-II3 sulfate. Gangliotriaosylceramide-II3 sulfate + H2O <=> Lactosylceramide sulfate + N-Acetyl-D-galactosamine (R12963, EC 3.2.1.52). Catalysed by hexosaminidase: JRG66_00490, JRG66_00530, JRG66_07400, JRG66_07530.
- Glutathione <=> Cys-Gly. Glutathione + H2O <=> Cys-Gly + L-Glutamate (R00494, EC 3.4.19.13). Catalysed by gamma-glutamyltranspeptidase / glutathione hydrolase: ggt (JRG66_00310).
- Cys-Gly <=> Glycine + L-Cysteine. Cys-Gly + H2O <=> L-Cysteine + Glycine (R00899, EC 3.4.11.2). Catalysed by aminopeptidase N: JRG66_15175.
- Glutathione <=> (5-L-Glutamyl)-L-amino acid. Glutathione + L-Amino acid <=> Cys-Gly + (5-L-Glutamyl)-L-amino acid (R01262, EC 2.3.2.2). Catalysed by gamma-glutamyltranspeptidase / glutathione hydrolase: ggt.
- R-S-Glutathione <=> R-S-Cysteinylglycine. R-S-Glutathione + H2O <=> R-S-Cysteinylglycine + L-Glutamate (R03916, EC 2.3.2.2). Catalysed by gamma-glutamyltranspeptidase / glutathione hydrolase: ggt.
- R-S-Cysteinylglycine <=> S-Substituted L-cysteine. R-S-Cysteinylglycine + H2O <=> S-Substituted L-cysteine + Glycine (R04951, EC 3.4.11.2). Catalysed by aminopeptidase N: JRG66_15175.
- Glutathione disulfide <=> Glutathione. 2 Glutathione + NADP+ <=> Glutathione disulfide + NADPH + H+ (R00115, EC 1.8.1.7). Catalysed by glutathione reductase (NADPH): JRG66_02725.
- Glutathione disulfide <=> Glutathione. Hydrogen peroxide + 2 Glutathione <=> Glutathione disulfide + 2 H2O (R00274, EC 1.11.1.9). Catalysed by glutathione peroxidase: JRG66_15165.
- L-Fucono-1,5-lactone <=> L-Fuconate. L-Fucono-1,5-lactone + H2O <=> L-Fuconate (R10689, EC 3.1.1.120). Catalysed by L-fucono-1,5-lactonase: JRG66_03540, JRG66_07435.
- Peptide <=> L-Proline. Peptide + H2O <=> L-Proline + Peptide (R00135, EC 3.4.11.5). Catalysed by proline iminopeptidase: JRG66_02240.
- 4-Hydroxy-2-oxoglutarate <=> Glyoxylate. 4-Hydroxy-2-oxoglutarate <=> Pyruvate + Glyoxylate (R00470, EC 4.1.3.42). Catalysed by 2-dehydro-3-deoxyphosphogluconate aldolase / (4S)-4-hydroxy-2-oxoglutarate aldolase: JRG66_03075.
- L-Asparagine <=> L-Aspartate. ATP + L-Aspartate + Ammonia <=> AMP + Diphosphate + L-Asparagine (R00483, EC 6.3.1.1). Catalysed by aspartate--ammonia ligase: JRG66_04785.
- L-Asparagine <=> L-Aspartate. L-Asparagine + H2O <=> L-Aspartate + Ammonia (R00485, EC 3.5.1.1). Catalysed by L-asparaginase: JRG66_08635; L-asparaginase / beta-aspartyl-peptidase: JRG66_08065.
- L-Asparagine <=> L-Aspartate. ATP + L-Aspartate + L-Glutamine + H2O <=> AMP + Diphosphate + L-Asparagine + L-Glutamate (R00578, EC 6.3.5.4). Catalysed by asparagine synthase (glutamine-hydrolysing): asnB (JRG66_12895), asnB (JRG66_15035).
- ITP <=> IMP. ITP + H2O <=> IMP + Diphosphate (R00720, EC 3.6.1.66). Catalysed by XTP/dITP diphosphohydrolase: JRG66_11315.
- ITP <=> IDP. ATP + IDP <=> ADP + ITP (R00722, EC 2.7.4.6). Catalysed by nucleoside-diphosphate kinase: JRG66_12200.
- Ethanol <=> Acetaldehyde. Ethanol + NADP+ <=> Acetaldehyde + NADPH + H+ (R00746, EC 1.1.1.2). Catalysed by alcohol dehydrogenase (NADP+): JRG66_02390.
- Dolichyl phosphate D-mannose <=> GDP-mannose + Dolichyl phosphate. GDP-mannose + Dolichyl phosphate <=> GDP + Dolichyl phosphate D-mannose (R01009, EC 2.4.1.83). Catalysed by dolichol-phosphate mannosyltransferase: JRG66_05740.
- O-Acetyl-L-homoserine <=> L-Homocysteine. O-Acetyl-L-homoserine + Hydrogen sulfide <=> L-Homocysteine + Acetate (R01287, EC 2.5.1.49). Catalysed by O-acetylhomoserine (thiol)-lyase: JRG66_04610.
- 2-Oxosuccinamate <=> Oxaloacetate. 2-Oxosuccinamate + H2O <=> Oxaloacetate + Ammonia (R00348, EC 3.5.1.3). Catalysed by omega-amidase: JRG66_06165.
- Acyl-[acyl-carrier protein] <=> trans-2,3-Dehydroacyl-[acyl-carrier protein]. Acyl-[acyl-carrier protein] + NADP+ <=> trans-2,3-Dehydroacyl-[acyl-carrier protein] + NADPH + H+ (R01404, EC 1.3.1.10, 1.3.1.104). Catalysed by enoyl-[acyl-carrier protein] reductase I: JRG66_15375; enoyl-[acyl-carrier protein] reductase III: JRG66_14690.
- 1,4-beta-D-Xylan <=> D-Xylose. D-Xylose + 1,4-beta-D-Xylan <=> 1,4-beta-D-Xylan + H2O (R01433, EC 3.2.1.37). Catalysed by xylan 1,4-beta-xylosidase: JRG66_04170.
- D-Xylose <=> D-Xylulose (R01432, EC 5.3.1.5). Catalysed by xylose isomerase: xylA.
- Cob(I)alamin <=> Cobamide coenzyme. ATP + Cob(I)alamin <=> Triphosphate + Cobamide coenzyme (R01492, EC 2.5.1.17). Catalysed by cob(I)alamin adenosyltransferase: JRG66_12835.
- Deoxycytidine <=> dCMP. dCMP + H2O <=> Deoxycytidine + Orthophosphate (R01664, EC 3.1.3.5). Catalysed by 5'-nucleotidase: JRG66_15430; 5'-nucleotidase: JRG66_08790; 5'/3'-nucleotidase: surE.
- Deoxycytidine <=> dCMP. ATP + Deoxycytidine <=> ADP + dCMP (R01666, EC 2.7.1.74). Catalysed by deoxyadenosine/deoxycytidine kinase: JRG66_04710.
- Pyridoxal <=> Pyridoxamine. Pyridoxamine + H2O + Oxygen <=> Pyridoxal + Ammonia + Hydrogen peroxide (R01710, EC 1.4.3.5). Catalysed by pyridoxamine 5'-phosphate oxidase: pdxH.
- Pyridoxal <=> Pyridoxine. Pyridoxine + Oxygen <=> Pyridoxal + Hydrogen peroxide (R01711, EC 1.4.3.5). Catalysed by pyridoxamine 5'-phosphate oxidase: pdxH.
- O-Acetyl-L-homoserine <=> L-Homocysteine. O-Acetyl-L-homoserine + Thiosulfate + Thioredoxin + H+ <=> L-Homocysteine + Sulfite + Thioredoxin disulfide + Acetate (R02026). Catalysed by O-acetylhomoserine (thiol)-lyase: JRG66_04610.
- Imidazole-4-acetaldehyde <=> Imidazole-4-acetate. Imidazole-4-acetaldehyde + NAD+ + H2O <=> Imidazole-4-acetate + NADH + H+ (R04065, EC 1.2.1.3). Catalysed by aldehyde dehydrogenase (NAD+): JRG66_01515.
- (S)-Lactaldehyde <=> Methylglyoxal. (S)-Lactaldehyde + NADP+ <=> Methylglyoxal + NADPH + H+ (R02260, EC 1.1.1.283). Catalysed by methylglyoxal/glyoxal reductase: JRG66_04160.
- Arachidonate <=> Phosphatidylcholine. Phosphatidylcholine + H2O <=> 1-Acyl-sn-glycero-3-phosphocholine + Arachidonate (R01317, EC 3.1.1.4). Catalysed by phospholipase A1/A2: JRG66_14970.
- Nicotinamide-beta-riboside <=> Nicotinamide. Nicotinamide-beta-riboside + Orthophosphate <=> Nicotinamide + alpha-D-Ribose 1-phosphate (R02294, EC 2.4.2.1). Catalysed by purine-nucleoside phosphorylase: JRG66_09315; purine-nucleoside phosphorylase: deoD.
- Nicotinamide-beta-riboside <=> Nicotinamide D-ribonucleotide. Nicotinamide D-ribonucleotide + H2O <=> Nicotinamide-beta-riboside + Orthophosphate (R02323, EC 3.1.3.5). Catalysed by 5'-nucleotidase: JRG66_15430; 5'-nucleotidase: JRG66_08790; 5'/3'-nucleotidase: surE.
- Nicotinamide D-ribonucleotide <=> NAD+. ATP + Nicotinamide D-ribonucleotide <=> Diphosphate + NAD+ (R00137, EC 2.7.7.18). Catalysed by nicotinate-nucleotide adenylyltransferase: JRG66_08210.
- Deoxycytidine <=> Deoxyuridine. Deoxycytidine + H2O <=> Deoxyuridine + Ammonia (R02485, EC 3.5.4.5). Catalysed by cytidine deaminase: cdd.
- Deoxyuridine <=> dUMP. ATP + Deoxyuridine <=> ADP + dUMP (R02099, EC 2.7.1.21). Catalysed by thymidine kinase: JRG66_07800.
- Deoxyuridine <=> dUMP. dUMP + H2O <=> Deoxyuridine + Orthophosphate (R02102, EC 3.1.3.5). Catalysed by 5'-nucleotidase: JRG66_15430; 5'-nucleotidase: JRG66_08790; 5'/3'-nucleotidase: surE.
- Deoxyuridine <=> Uracil. Deoxyuridine + Orthophosphate <=> Uracil + 2-Deoxy-D-ribose 1-phosphate (R02484, EC 2.4.2.3, 2.4.2.4, 2.4.2.1). Catalysed by uridine phosphorylase: JRG66_14745; thymidine phosphorylase: JRG66_02605; purine-nucleoside phosphorylase: JRG66_09315; purine-nucleoside phosphorylase: deoD.
- beta-D-Fructose 6-phosphate <=> alpha-D-Glucose 6-phosphate. alpha-D-Glucose 6-phosphate <=> beta-D-Fructose 6-phosphate (R02740, EC 5.3.1.9). Catalysed by glucose-6-phosphate isomerase: pgi.
- 2-Deoxy-D-ribose 5-phosphate <=> D-Glyceraldehyde 3-phosphate. 2-Deoxy-D-ribose 5-phosphate <=> D-Glyceraldehyde 3-phosphate + Acetaldehyde (R01066, EC 4.1.2.4). Catalysed by deoxyribose-phosphate aldolase: deoC (JRG66_00685).
- 3-Oxoacyl-[acyl-carrier protein] <=> (3R)-3-Hydroxyacyl-[acyl-carrier protein]. (3R)-3-Hydroxyacyl-[acyl-carrier protein] + NADP+ <=> 3-Oxoacyl-[acyl-carrier protein] + NADPH + H+ (R02767, EC 1.1.1.100). Catalysed by 3-oxoacyl-[acyl-carrier protein] reductase: fabG.
- (3R)-3-Hydroxyacyl-[acyl-carrier protein] <=> trans-2,3-Dehydroacyl-[acyl-carrier protein]. (3R)-3-Hydroxyacyl-[acyl-carrier protein] <=> trans-2,3-Dehydroacyl-[acyl-carrier protein] + H2O (R10208, EC 4.2.1.59). Catalysed by 3-hydroxyacyl-[acyl-carrier-protein] dehydratase: JRG66_14685; UDP-3-O-[3-hydroxymyristoyl] N-acetylglucosamine deacetylase / 3-hydroxyacyl-[acyl-carrier-protein] dehydratase: JRG66_13785.
- UDP-N-acetylmuramoyl-L-alanine <=> UDP-N-acetylmuramoyl-L-alanyl-D-glutamate. ATP + UDP-N-acetylmuramoyl-L-alanine + D-Glutamate <=> ADP + Orthophosphate + UDP-N-acetylmuramoyl-L-alanyl-D-glutamate (R02783, EC 6.3.2.9). Catalysed by UDP-N-acetylmuramoylalanine--D-glutamate ligase: JRG66_04320.
- UDP-N-acetylmuramoyl-L-alanyl-gamma-D-glutamyl-L-lysine <=> UDPMurNAc(oyl-L-Ala-D-gamma-Glu-L-Lys-D-Ala-D-Ala). ATP + UDP-N-acetylmuramoyl-L-alanyl-gamma-D-glutamyl-L-lysine + D-Alanyl-D-alanine <=> ADP + Orthophosphate + UDPMurNAc(oyl-L-Ala-D-gamma-Glu-L-Lys-D-Ala-D-Ala) (R04573, EC 6.3.2.10). Catalysed by UDP-N-acetylmuramoyl-tripeptide--D-alanyl-D-alanine ligase: murF.
- UDPMurNAc(oyl-L-Ala-D-gamma-Glu-L-Lys-D-Ala-D-Ala) <=> MurAc(oyl-L-Ala-D-gamma-Glu-L-Lys-D-Ala-D-Ala)-diphospho-undecaprenol. UDPMurNAc(oyl-L-Ala-D-gamma-Glu-L-Lys-D-Ala-D-Ala) + di-trans,poly-cis-Undecaprenyl phosphate <=> UMP + MurAc(oyl-L-Ala-D-gamma-Glu-L-Lys-D-Ala-D-Ala)-diphospho-undecaprenol (R05629, EC 2.7.8.13). Catalysed by phospho-N-acetylmuramoyl-pentapeptide-transferase: JRG66_04325.
- MurAc(oyl-L-Ala-D-gamma-Glu-L-Lys-D-Ala-D-Ala)-diphospho-undecaprenol <=> Undecaprenyl-diphospho-N-acetylmuramoyl-(N-acetylglucosamine)-L-alanyl-gamma-D-glutamyl-L-lysyl-D-alanyl-D-alanine. MurAc(oyl-L-Ala-D-gamma-Glu-L-Lys-D-Ala-D-Ala)-diphospho-undecaprenol + UDP-N-acetyl-alpha-D-glucosamine <=> Undecaprenyl-diphospho-N-acetylmuramoyl-(N-acetylglucosamine)-L-alanyl-gamma-D-glutamyl-L-lysyl-D-alanyl-D-alanine + UDP (R05662, EC 2.4.1.227). Catalysed by UDP-N-acetylglucosamine--N-acetylmuramyl-(pentapeptide) pyrophosphoryl-undecaprenol N-acetylglucosamine transferase: murG.
- XTP <=> Xanthosine 5'-phosphate. XTP + H2O <=> Xanthosine 5'-phosphate + Diphosphate (R02720, EC 3.6.1.66). Catalysed by XTP/dITP diphosphohydrolase: JRG66_11315.
- Tropine <=> Tropinone. Tropine + NADP+ <=> Tropinone + NADPH + H+ (R02832, EC 1.1.1.206). Catalysed by tropinone reductase I: JRG66_00665.
- Pantetheine <=> Pantetheine 4'-phosphate. ATP + Pantetheine <=> ADP + Pantetheine 4'-phosphate (R02971, EC 2.7.1.33). Catalysed by type III pantothenate kinase: JRG66_09430.
- 4-Trimethylammoniobutanal <=> 4-Trimethylammoniobutanoate. 4-Trimethylammoniobutanal + NAD+ + H2O <=> 4-Trimethylammoniobutanoate + NADH + H+ (R03283, EC 1.2.1.3). Catalysed by aldehyde dehydrogenase (NAD+): JRG66_01515.
- 3'-AMP <=> Adenosine. 3'-AMP + H2O <=> Adenosine + Orthophosphate (R01562, EC 3.1.3.6). Catalysed by 5'/3'-nucleotidase: surE.
- 3'-UMP <=> Uridine. 3'-UMP + H2O <=> Uridine + Orthophosphate (R01877, EC 3.1.3.6). Catalysed by 5'/3'-nucleotidase: surE.
- Carbamate <=> Carbamoyl phosphate. ATP + Carbamate <=> ADP + Carbamoyl phosphate (R01395, EC 6.3.5.5). Catalysed by carbamoyl-phosphate synthase large subunit: carB; carbamoyl-phosphate synthase small subunit: carA.
- D-Allose 6-phosphate <=> D-Allulose 6-phosphate (R09030, EC 5.3.1.6). Catalysed by ribose 5-phosphate isomerase B: rpiB.
- L-Selenocysteine <=> L-Alanine + Hydrogen selenide. L-Selenocysteine + Reduced acceptor <=> Hydrogen selenide + L-Alanine + Acceptor (R03599, EC 4.4.1.16). Catalysed by cysteine desulfurase / selenocysteine lyase: JRG66_06245.
- Linoleate <=> Phosphatidylcholine. Phosphatidylcholine + H2O <=> 1-Acyl-sn-glycero-3-phosphocholine + Linoleate (R07064, EC 3.1.1.4). Catalysed by phospholipase A1/A2: JRG66_14970.
- Glutaminyl-tRNA <=> L-Glutamine. ATP + L-Glutamine + tRNA(Gln) <=> AMP + Diphosphate + Glutaminyl-tRNA (R03652, EC 6.1.1.18). Catalysed by glutaminyl-tRNA synthetase: JRG66_07285.
- Phylloquinone <=> Phylloquinol. Phylloquinone + NADH + H+ <=> Phylloquinol + NAD+ (R03816, EC 1.6.5.2). Catalysed by NAD(P)H dehydrogenase (quinone): wrbA.
- 3'-CMP <=> Cytidine. 3'-CMP + H2O <=> Cytidine + Orthophosphate (R02370, EC 3.1.3.6). Catalysed by 5'/3'-nucleotidase: surE.
- Globoside <=> alpha-D-Galactosyl-(1->4)-beta-D-galactosyl-(1->4)-beta-D-glucosyl-(1<->1)-ceramide. alpha-D-Galactosyl-(1->4)-beta-D-galactosyl-(1->4)-beta-D-glucosyl-(1<->1)-ceramide + N-Acetyl-D-galactosamine <=> Globoside + H2O (R04184, EC 3.2.1.52). Catalysed by hexosaminidase: JRG66_00490, JRG66_00530, JRG66_07400, JRG66_07530.
- alpha-D-Galactosyl-(1->4)-beta-D-galactosyl-(1->4)-beta-D-glucosyl-(1<->1)-ceramide <=> Lactosylceramide. alpha-D-Galactosyl-(1->4)-beta-D-galactosyl-(1->4)-beta-D-glucosyl-(1<->1)-ceramide + H2O <=> D-Galactose + Lactosylceramide (R03618, EC 3.2.1.22). Catalysed by alpha-galactosidase: JRG66_00500.
- N-Acetyl-D-galactosaminyl-(N-acetylneuraminyl)-D-galactosyl-D-glucosylceramide <=> GM3. N-Acetyl-D-galactosaminyl-(N-acetylneuraminyl)-D-galactosyl-D-glucosylceramide + H2O <=> GM3 + N-Acetyl-D-galactosamine (R04586, EC 3.2.1.52). Catalysed by hexosaminidase: JRG66_00490, JRG66_00530, JRG66_07400, JRG66_07530.
- GM3 <=> Lactosylceramide. Lactosylceramide + N-Acetylneuraminate <=> GM3 + H2O (R03491, EC 3.2.1.18). Catalysed by sialidase-1: JRG66_00535.
- 5-Hydroxyindoleacetaldehyde <=> 5-Hydroxyindoleacetate. 5-Hydroxyindoleacetaldehyde + NAD+ + H2O <=> 5-Hydroxyindoleacetate + H+ + NADH (R04903, EC 1.2.1.3). Catalysed by aldehyde dehydrogenase (NAD+): JRG66_01515.
- Selenohomocysteine <=> L-Selenomethionine. Selenohomocysteine + 5-Methyltetrahydropteroyltri-L-glutamate <=> L-Selenomethionine + Tetrahydropteroyltri-L-glutamate (R09365, EC 2.1.1.13). Catalysed by 5-methyltetrahydrofolate--homocysteine methyltransferase: metH, JRG66_00820.
- L-Selenomethionine <=> Methaneselenol. L-Selenomethionine + H2O <=> Methaneselenol + Ammonia + 2-Oxobutanoate (R04770, EC 4.4.1.11). Catalysed by methionine-gamma-lyase: JRG66_00680.
- L-Selenomethionine <=> Selenomethionyl-tRNA(Met). ATP + L-Selenomethionine + tRNA(Met) <=> AMP + Diphosphate + Selenomethionyl-tRNA(Met) (R04773, EC 6.1.1.10). Catalysed by methionyl-tRNA synthetase: metG (JRG66_08430).
- GA2 <=> Lactosylceramide. GA2 + H2O <=> Lactosylceramide + N-Acetyl-D-galactosamine (R03492, EC 3.2.1.52). Catalysed by hexosaminidase: JRG66_00490, JRG66_00530, JRG66_07400, JRG66_07530.
- Guanosine 3'-phosphate <=> Guanosine. Guanosine 3'-phosphate + H2O <=> Guanosine + Orthophosphate (R02148, EC 3.1.3.6). Catalysed by 5'/3'-nucleotidase: surE.
- trans-3-Chloroacrylic acid <=> trans-3-Chloroallyl aldehyde. trans-3-Chloroallyl aldehyde + H2O <=> trans-3-Chloroacrylic acid + 2 H+ (R05237, EC 1.2.1.3). Catalysed by aldehyde dehydrogenase (NAD+): JRG66_01515.
- cis-3-Chloroacrylic acid <=> cis-3-Chloroallyl aldehyde. cis-3-Chloroallyl aldehyde + H2O <=> cis-3-Chloroacrylic acid + 2 H+ (R05238, EC 1.2.1.3). Catalysed by aldehyde dehydrogenase (NAD+): JRG66_01515.
- Chloroacetic acid <=> Chloroacetaldehyde. Chloroacetaldehyde + NAD+ + H2O <=> Chloroacetic acid + NADH + H+ (R05286, EC 1.2.1.3). Catalysed by aldehyde dehydrogenase (NAD+): JRG66_01515.
- 4-Chlorocatechol <=> 5-Chloro-2-hydroxymuconic semialdehyde. 4-Chlorocatechol + Oxygen <=> 5-Chloro-2-hydroxymuconic semialdehyde (R05406, EC 1.13.11.2). Catalysed by catechol 2,3-dioxygenase: JRG66_13145.
- L-Allothreonine <=> Glycine. L-Allothreonine <=> Glycine + Acetaldehyde (R06171, EC 4.1.2.48). Catalysed by threonine aldolase: JRG66_12030.
- (6Z,9Z,12Z)-Octadecatrienoic acid <=> Linoleate. Linoleate + 2 Reduced ferredoxin + Oxygen + 2 H+ <=> (6Z,9Z,12Z)-Octadecatrienoic acid + 2 Oxidized ferredoxin + 2 H2O (R07063, EC 1.14.19.46). Catalysed by sn-1 linoleoyl-lipid 6-desaturase: JRG66_03265.
- 1-(1-Alkenyl)-sn-glycero-3-phosphoethanolamine <=> O-1-Alk-1-enyl-2-acyl-sn-glycero-3-phosphoethanolamine. O-1-Alk-1-enyl-2-acyl-sn-glycero-3-phosphoethanolamine + H2O <=> 1-(1-Alkenyl)-sn-glycero-3-phosphoethanolamine + Carboxylate (R07379, EC 3.1.1.4). Catalysed by phospholipase A1/A2: JRG66_14970.
- (R)-Lipoate <=> Lipoyl-AMP. ATP + (R)-Lipoate <=> Diphosphate + Lipoyl-AMP (R07770, EC 6.3.1.20). Catalysed by lipoate---protein ligase: JRG66_06905.
- Linamarin <=> Acetone cyanohydrin. Linamarin + H2O <=> Acetone cyanohydrin + beta-D-Glucose (R10040, EC 3.2.1.21). Catalysed by beta-glucosidase: JRG66_04105, bglX, JRG66_06630.
- L-Allothreonine <=> L-2-Amino-3-oxobutanoic acid. L-Allothreonine + NADP+ <=> L-2-Amino-3-oxobutanoic acid + NADPH + H+ (R10851, EC 1.1.1.381). Catalysed by 3-hydroxy acid dehydrogenase / malonic semialdehyde reductase: JRG66_08110.
- (S)-2-Aminobutanoate <=> 2-Oxobutanoate. (S)-2-Aminobutanoate + 2-Oxoglutarate <=> 2-Oxobutanoate + L-Glutamate (R10991, EC 2.6.1.42). Catalysed by branched-chain amino acid aminotransferase: JRG66_02445, JRG66_11635.
- (R)-Lipoate <=> Enzyme N6-(lipoyl)lysine. ATP + (R)-Lipoate + [Lipoyl-carrier protein]-L-lysine <=> Protein N6-(lipoyl)lysine + AMP + Diphosphate (R11143, EC 6.3.1.20). Catalysed by lipoate---protein ligase: JRG66_06905.
- H. pylori KDO2-lipid IVA <=> Stearoyl-KDO2-lipid IVA. Octadecanoyl-[acyl-carrier protein] + H. pylori KDO2-lipid IVA <=> Stearoyl-KDO2-lipid IVA + Acyl-carrier protein (R12193, EC 2.3.1.-). Catalysed by Kdo2-lipid IVA lauroyltransferase/acyltransferase: JRG66_01265.
- (R)-Lipoate <=> Lipoylprotein. ATP + (R)-Lipoate + Glycine cleavage system H <=> Lipoylprotein + AMP + Diphosphate (R12433, EC 6.3.1.20). Catalysed by lipoate---protein ligase: JRG66_06905.
- Dihydrolipoate <=> Dihydrolipoyl-AMP. ATP + Dihydrolipoate <=> Dihydrolipoyl-AMP + Diphosphate (R12434). Catalysed by lipoate---protein ligase: JRG66_06905.
- Daidzin <=> Daidzein. Daidzin + H2O <=> Daidzein + beta-D-Glucose (R13051, EC 3.2.1.21). Catalysed by beta-glucosidase: JRG66_04105, bglX, JRG66_06630.
- beta-L-Fucopyranose <=> L-Fucono-1,5-lactone. beta-L-Fucopyranose + NADP+ <=> L-Fucono-1,5-lactone + NADPH + H+ (R13105, EC 1.1.1.435). Catalysed by L-fucose dehydrogenase: JRG66_07450.
- Acyl-[acyl-carrier protein] + Malonyl-[acyl-carrier protein] <=> 3-Oxoacyl-[acyl-carrier protein] + CO2 + Acyl-carrier protein (R02768, EC 2.3.1.179). Catalysed by 3-oxoacyl-[acyl-carrier-protein] synthase II: fabF.

## Other genes on the map
- atpB (JRG66_07075): F-type H+-transporting ATPase subunit a [K02108]
- atpE (JRG66_07070): F-type H+-transporting ATPase subunit c [K02110]
- JRG66_07055: F0F1 ATP synthase subunit alpha [K02111; EC 7.1.2.2, 7.2.2.1]
- JRG66_06075: F0F1 ATP synthase subunit beta [K02112; EC 7.1.2.2, 7.2.2.1]
- atpH (JRG66_07060): F-type H+-transporting ATPase subunit delta [K02113]
- atpG (JRG66_07045): F-type H+-transporting ATPase subunit gamma [K02115]
- JRG66_05390: cbb3-type cytochrome c oxidase subunit I [K02274; EC 7.1.1.9]
- JRG66_05395: cytochrome c oxidase subunit II [K02275; EC 7.1.1.9]
- JRG66_05310: cytochrome c oxidase subunit 3 [K02276; EC 7.1.1.9]
- JRG66_05315: cytochrome c oxidase subunit 3 [K02276; EC 7.1.1.9]
- nagB (JRG66_07585): glucosamine-6-phosphate deaminase [K02564; EC 3.5.99.6]
- JRG66_04335: transpeptidase family protein [K03587; EC 3.4.16.4]
- mtgA (JRG66_07765): monofunctional biosynthetic peptidoglycan transglycosylase [K03814; EC 2.4.99.28]
- JRG66_03370: NAD(P)/FAD-dependent oxidoreductase [K03885; EC 1.6.5.9]
- JRG66_06945: transglycosylase domain-containing protein [K05366; EC 2.4.99.28, 3.4.16.4]
- JRG66_14005: transglycosylase domain-containing protein [K05366; EC 2.4.99.28, 3.4.16.4]
- mrdA (JRG66_09530): penicillin-binding protein 2 [K05515; EC 3.4.16.4]
- dacB (JRG66_10260): D-alanyl-D-alanine carboxypeptidase\/D-alanyl-D-alanine-endopeptidase [K07259; EC 3.4.16.4, 3.4.21.-]
- ccoN (JRG66_08905): cytochrome-c oxidase, cbb3-type subunit I [K15862; EC 7.1.1.9]
- JRG66_07460: L-rhamnose mutarotase [K29028; EC 5.1.3.29]

## Modules complete in this genome
- Lysine biosynthesis, DAP aminotransferase pathway, aspartate => lysine (M00527)
- Valine/isoleucine biosynthesis, pyruvate => valine / 2-oxobutanoate => isoleucine (M00019)
- Tryptophan biosynthesis, chorismate => tryptophan (M00023)
- C10-C20 isoprenoid biosynthesis, bacteria (M00364)
- Histidine biosynthesis, PRPP => histidine (M00026)
- De novo purine biosynthesis, PRPP + glutamine => IMP (M00048)
- Adenine ribonucleotide biosynthesis, IMP => ADP,ATP (M00049)
- Guanine ribonucleotide biosynthesis, IMP => GDP,GTP (M00050)
- Pyrimidine ribonucleotide biosynthesis, UMP => UDP/UTP,CDP/CTP (M00052)
- Cytochrome c oxidase, cbb3-type (M00156)
- Deoxyribonucleotide biosynthesis, ADP/GDP/CDP/UDP => dATP/dGTP/dCTP/dUTP (M00053)
- beta-Oxidation, acyl-CoA synthesis (M00086)
- CMP-KDO biosynthesis, ribulose-5P => CMP-KDO (M00063)
- C1-unit interconversion, prokaryotes (M00140)
- Histidine degradation, histidine => N-formiminoglutamate => glutamate (M00045)
- Citrate cycle, first carbon oxidation, oxaloacetate => 2-oxoglutarate (M00010)
- Citrate cycle, second carbon oxidation, 2-oxoglutarate => oxaloacetate (M00011)
- Glyoxylate cycle (M00012)
- Glycolysis, core module involving three-carbon compounds (M00002)
- Gluconeogenesis, oxaloacetate => fructose-6P (M00003)
- PRPP biosynthesis, ribose-5P => PRPP (M00005)
- Glycolysis (Embden-Meyerhof pathway), glucose => pyruvate (M00001)
- NAD biosynthesis, aspartate => quinolinate => NAD (M00115)
- Pentose phosphate pathway, non-oxidative phase, fructose-6P => ribose-5P (M00007)
- Proline biosynthesis, glutamate => proline (M00015)
- Threonine biosynthesis, aspartate => homoserine => threonine (M00018)
- Coenzyme A biosynthesis, pantothenate => CoA (M00120)
- Heme biosynthesis, plants and bacteria, glutamate => heme (M00121)
- Cytochrome c oxidase, prokaryotes (M00155)
- Glycine cleavage system (M00621)
- UDP-Gal biosynthesis, Gal => UDP-Gal (M00554)
- Isoleucine biosynthesis, threonine => 2-oxobutanoate => isoleucine (M00570)
- F-type ATPase, prokaryotes and chloroplasts (M00157)
- Phosphate acetyltransferase-acetate kinase pathway, acetyl-CoA => acetate (M00579)
- Leucine biosynthesis, 2-oxoisovalerate => 2-oxoisocaproate (M00432)
- Fatty acid biosynthesis, initiation (M00082)
- Fatty acid biosynthesis, elongation (M00083)
- CAM (Crassulacean acid metabolism), dark (M00168)
- Pyruvate oxidation, pyruvate => acetyl-CoA (M00307)
- Phosphatidylethanolamine (PE) biosynthesis, PA => PS => PE (M00093)
- dTDP-L-Rha biosynthesis, Glc-1P => dTDP-L-Rha (M00793)
- Lipoic acid biosynthesis, plants and bacteria, octanoyl-ACP => dihydrolipoyl-E2/H (M00881)
- Proline degradation, proline => glutamate (M00970)
- Proline metabolism (M00972)
- UDP-GalNAcA biosynthesis, UDP-GlcNAc => UDP-GalNAcA (M01036)
- Ergothioneine anaerobic biosynthesis, histidine => ergothioneine (M01063)
- CMP-Leg5Ac7Ac biosynthesis, UDP-BacNAc4NAc => CMP-Leg5Ac7Ac (M01011)
- GDP-Man biosynthesis, Fru-6P => GDP-Man (M01000)
